NAD metabolism in an organism or community that the file does not name
Subsystem of Clostridium_sp_L2_50_kbase_refined (hzauzqy/Exogenous-Nutrients), a genome-scale metabolic model of an organism or community that the file does not name. It holds 20 reactions and 14 genes.

1. L-aspartate oxidase, EC 1.4.3.16, 1.4.3.2
   L-aspartate + H2O + O2 -> Hydrogen peroxide + Ammonium + Oxaloacetate  (cytosol)
   Genes: Clostridium_sp._L2-50.fna_assembly.RAST.CDS.1399

2. L-aspartate oxidase, EC 1.5.99
   L-aspartate + Fumarate -> H+ + Iminoaspartate + Succinate  (cytosol)

3. quinolinate synthase, EC 2.5.1.72
   Dihydroxyacetone phosphate + Iminoaspartate -> 2 H2O + phosphate + quinolinate(2-)  (cytosol)
   Genes: Clostridium_sp._L2-50.fna_assembly.RAST.CDS.415

4. Nicotinate-Nucleotide Diphosphorylase (Carboxylating), EC 2.4.2.19
   2 H+ + 5-Phospho-alpha-D-ribose 1-diphosphate + quinolinate(2-) -> CO2 + Nicotinate D-ribonucleotide + Diphosphate  (cytosol)
   Genes: Clostridium_sp._L2-50.fna_assembly.RAST.CDS.1400

5. Nicotinate-Nucleotide Adenylyltransferase, EC 2.7.7.1, 2.7.7.18
   ATP + H+ + Nicotinate D-ribonucleotide -> Deamino-NAD+ + Diphosphate  (cytosol)
   Genes: Clostridium_sp._L2-50.fna_assembly.RAST.CDS.1930

6. NAD synthase (nh3), EC 6.3.1.5, 6.3.5.1
   ATP + Deamino-NAD+ + Ammonium -> AMP + H+ + NAD+ + Diphosphate  (cytosol)
   Genes: Clostridium_sp._L2-50.fna_assembly.RAST.CDS.1006

7. Nicotinate-nucleotide dimethylbenzimidazole phosphoribosyltransferase, EC 2.4.2.21
   5,6-Dimethylbenzimidazole + Nicotinate D-ribonucleotide -> N1-(5-Phospho-alpha-D-ribosyl)-5,6-dimethylbenzimidazole + H+ + Nicotinate  (cytosol)

8. nicotinic acid mononucleotide pyrophosphorylase, EC 6.3.4.21
   ATP + H2O + Nicotinate + 5-Phospho-alpha-D-ribose 1-diphosphate -> ADP + Nicotinate D-ribonucleotide + phosphate + Diphosphate  (cytosol)
   Genes: Clostridium_sp._L2-50.fna_assembly.RAST.CDS.463

9. Nicotinate D-Ribonucleotide Phosphohydrolase, EC 3.1.3.-, 3.1.3.5
   H2O + Nicotinate D-ribonucleotide -> Nicotinate D-ribonucleoside + phosphate  (cytosol)
   Genes: Clostridium_sp._L2-50.fna_assembly.RAST.CDS.1599

10. nucleotide phosphatase, EC 2.4.2.1
   H+ + Nicotinate + alpha-D-Ribose 1-phosphate <-> Nicotinate D-ribonucleoside + phosphate  (cytosol)
   Genes: Clostridium_sp._L2-50.fna_assembly.RAST.CDS.1959

11. Nicotinamide-D-Ribonucleotide Amidohydrolase
   H2O + NMN <-> Ammonium + Nicotinate D-ribonucleotide  (cytosol)
   Genes: Clostridium_sp._L2-50.fna_assembly.RAST.CDS.28

12. NAPRTase, EC 2.4.2.11
   H+ + Nicotinate + 5-Phospho-alpha-D-ribose 1-diphosphate -> Nicotinate D-ribonucleotide + Diphosphate  (cytosol)
   Genes: Clostridium_sp._L2-50.fna_assembly.RAST.CDS.463

13. L-aspartate oxidase, EC 1.4.3.16
   L-aspartate + O2 -> Hydrogen peroxide + H+ + Iminoaspartate  (cytosol)
   Genes: Clostridium_sp._L2-50.fna_assembly.RAST.CDS.1399

14. NAD diphosphatase, EC 3.6.1.22, 3.6.1.9
   H2O + NAD+ -> AMP + 2 H+ + NMN  (cytosol)
   Genes: Clostridium_sp._L2-50.fna_assembly.RAST.CDS.1062

15. nicotinamide-nucleotide adenylyltransferase, EC 2.7.7.1, 2.7.7.18
   ATP + H+ + NMN -> NAD+ + Diphosphate  (cytosol)
   Genes: Clostridium_sp._L2-50.fna_assembly.RAST.CDS.1930

16. NAD Kinase, EC 2.7.1.23
   ATP + NAD+ -> ADP + H+ + NADP+  (cytosol)
   Genes: Clostridium_sp._L2-50.fna_assembly.RAST.CDS.1569

17. NAD kinase (dTTP), EC 2.7.1.23
   dTTP + NAD+ -> dTDP + H+ + NADP+  (cytosol)
   Genes: Clostridium_sp._L2-50.fna_assembly.RAST.CDS.1569

18. NADH peroxidase
   Hydrogen peroxide + H+ + NADH -> 2 H2O + NAD+  (cytosol)
   Genes: Clostridium_sp._L2-50.fna_assembly.RAST.CDS.2251 or Clostridium_sp._L2-50.fna_assembly.RAST.CDS.2252

19. Purine-Nucleoside Phosphorylase, EC 2.4.2, 2.4.2.1
   phosphate + N-Ribosylnicotinamide <-> H+ + Nicotinamide + alpha-D-Ribose 1-phosphate  (cytosol)
   Genes: Clostridium_sp._L2-50.fna_assembly.RAST.CDS.1959

20. nicotinamidase, EC 3.5.1.19
   H2O + Nicotinamide -> Nicotinate + Ammonium  (cytosol)
   Genes: Clostridium_sp._L2-50.fna_assembly.RAST.CDS.2088